Reactions with no subsystem in Staphylococcus pasteuri SP1
Subsystem of AGORA 1.03 Staphylococcus pasteuri SP1, a genome-scale metabolic model of Staphylococcus pasteuri SP1. It holds 13 reactions and 24 genes.

- ADP [cytosol] + 4 H+ [extracellular space] + phosphate [cytosol] => ATP [cytosol] + H2O [cytosol] + 3 H+ [cytosol]. ATP synthase (four protons for one ATP), encoded by g.208650.CDS.511 and g.208650.CDS.809 and g.208650.CDS.401 and g.208650.CDS.626 and g.208650.CDS.108 and g.208650.CDS.318 and g.208650.CDS.638 and g.208650.CDS.824 and g.208650.CDS.206.
- 2 H+ [cytosol] + 0.5 O2 [cytosol] + Ubiquinol-8 [cytosol] => H2O [cytosol] + 2 H+ [extracellular space] + Ubiquinone-8 [cytosol]. cytochrome oxidase bd (ubiquinol-8: 2 protons), encoded by (g.208650.CDS.2051 and g.208650.CDS.2119) or unknown genes and g.208650.CDS.2053) or (g.208650.CDS.2092 and g.208650.CDS.1590 and g.208650.CDS.2398 and g.208650.CDS.2358 and g.208650.CDS.2236 and g.208650.CDS.1481).
- Hydrogen [cytosol] + 2 H+ [cytosol] + Ubiquinone-8 [cytosol] => 2 H+ [extracellular space] + Ubiquinol-8 [cytosol]. hydrogenase (ubiquinone-8: 2 protons), encoded by unknown genes and g.208650.CDS.2119 and unknown genes.
- H+ + NADH + Ubiquinone-8 => NAD+ + Ubiquinol-8 in the cytosol. NADH dehydrogenase (ubiquinone-8 ), encoded by (g.208650.CDS.2379 or g.208650.CDS.2085) or g.208650.CDS.1533.
- 4.5 H+ [cytosol] + NADH [cytosol] + Ubiquinone-8 [cytosol] => 3.5 H+ [extracellular space] + NAD+ [cytosol] + Ubiquinol-8 [cytosol]. NADH dehydrogenase (ubiquinone-8 & 3.5 protons) (EC 1.6.5.3), encoded by g.208650.CDS.1447.
- 2-Demethylmenaquinone 8 [cytosol] + 3.8 H+ [cytosol] + NADH [cytosol] => 2-Demethylmenaquinol 8 [cytosol] + 2.8 H+ [extracellular space] + NAD+ [cytosol]. NADH dehydrogenase (demethylmenaquinone-8 & 2.8 protons) (EC 1.6.5.3), encoded by g.208650.CDS.1447.
- 2-Demethylmenaquinone 8 + H+ + NADH => 2-Demethylmenaquinol 8 + NAD+ in the cytosol. NADH dehydrogenase (demethylmenaquinone-8 & 0 protons), encoded by (g.208650.CDS.2085 or g.208650.CDS.2379) or g.208650.CDS.1533.
- 5 H+ + 3 NADH + Nitrite => 2 H2O + 3 NAD+ + Ammonium in the cytosol. nitrite Reductase (NADH) (EC 1.7.1.15, 1.7.1.4), encoded by g.208650.CDS.48 and g.208650.CDS.855 and unknown gene.
- 5 H+ + 3 NADPH + Nitrite => 2 H2O + 3 NADP+ + Ammonium in the cytosol. Nitrite reductase (NADP) (EC 1.7.1.4), encoded by g.208650.CDS.855 or g.208650.CDS.48.
- 2 H+ [cytosol] + Menaquinol 8 [cytosol] + 0.5 O2 [cytosol] => H2O [cytosol] + 2 H+ [extracellular space] + Menaquinone 8 [cytosol]. cytochrome oxidase bd (menaquinol-8: 2 protons), encoded by g.208650.CDS.2119 or g.208650.CDS.2051 or g.208650.CDS.2053.
- H+ + Menaquinone 8 + NADH => Menaquinol 8 + NAD+ in the cytosol. NADH dehydrogenase (menaquinone-8 & 0 protons), encoded by (g.208650.CDS.2085 or g.208650.CDS.2379) or g.208650.CDS.1533.
- 3 H+ [cytosol] + Menaquinone 8 [cytosol] + NADH [cytosol] => 2 H+ [extracellular space] + Menaquinol 8 [cytosol] + NAD+ [cytosol]. NADH dehydrogenase (menaquinone-8 & 2 protons) (EC 1.6.5.3), encoded by g.208650.CDS.1447.
- 0.0079397 10-Formyltetrahydrofolate + 0.0079397 2-Demethylmenaquinone 8 + 0.0079397 5-Methyltetrahydrofolate + 0.0079397 acyl carrier protein + 0.0018061 Peptidoglycan polymer (n subunits) + 0.0079397 Adenosylcobalamin + 0.0018061 Anteisoheptadecanoyllipoteichoic acid (n=24), linked, unsubstituted + 0.0018061 Anteisoheptadecanoyllipoteichoic acid (n=24), linked, N-acetyl-D-glucosamine + 0.0018061 Anteisoheptadecanoyllipoteichoic acid (n=24), linked, D-alanine substituted + 0.0018061 Anteisoheptadecanoyllipoteichoic acid (n=24), linked, glucose substituted + 0.26756 L-alanine + 0.0079397 S-Adenosyl-L-methionine + 0.1934 L-argininium(1+) + 0.14833 L-asparagine + 0.14833 L-aspartate(1-) + 41.2914 ATP + 0.0079397 calcium(2+) + 0.0079397 Chloride + 0.0085871 cardiolipin (tetraoctadecanoyl, n-C18:0) + 0.0085871 cardiolipin (14-methyl-hexadecanoyl, anteiso-C17) + 0.0085871 cardiolipin (15-methyl-hexadecanoyl, iso-C17) + 0.0079397 CoA + 0.0079397 Co2+ + 0.026124 CTP + 0.0079397 Cu2+ + 0.056954 L-cysteine + 0.018087 dATP + 0.0087912 dCTP + 0.0087912 dGTP + DNA replication + 0.018087 dTTP + 0.0079397 FAD + 0.0079397 Fe2+ + 0.0079397 Fe3+ + 0.26101 L-glutamine + 0.26101 L-glutamate(1-) + 0.40933 Glycine + 0.0018061 glycerol teichoic acid (n=45), linked, unsubstituted + 0.0018061 glycerol teichoic acid (n=45), linked, D-ala substituted + 0.0018061 glycerol teichoic acid (n=45), linked, glucose substituted + 0.0079397 Reduced glutathione + 0.042403 GTP + 41.257 H+ + 0.081948 L-histidine + 0.0018061 Isoheptadecanoyllipoteichoic acid (n=24), linked, unsubstituted + 0.0018061 Isoheptadecanoyllipoteichoic acid (n=24), linked, N-acetyl-D-glucosamine + 0.0018061 Isoheptadecanoyllipoteichoic acid (n=24), linked, D-alanine substituted + 0.0018061 Isoheptadecanoyllipoteichoic acid (n=24), linked, glucose substituted + 0.27043 L-isoleucine + 0.0079397 potassium + 0.34746 L-leucine + 0.3237 L-lysinium(1+) + 0.1135 L-methionine + 0.0079397 magnesium + 0.0079397 Mn2+ + 0.0079397 Menaquinone 8 + 0.0079397 NAD+ + 0.0079397 NADP+ + 0.0085871 phosphatidylethanolamine (dioctadecanoyl, n-C18:0) + 0.0085871 Phosphatidylethanolamine (14-methyl-hexadecanoyl, anteiso-C17) + 0.0085871 Phosphatidylethanolamine (15-methyl-hexadecanoyl, iso-C17) + 0.0085871 Phosphatidylglycerol (dioctadecanoyl, n-C18:0) + 0.0085871 Phosphatidylglycerol (14-methyl-hexadecanoyl, anteiso-C17) + 0.0085871 Phosphatidylglycerol (15-methyl-hexadecanoyl, iso-C17) + 0.17619 L-phenylalanine + 0.0079397 Protoheme + 0.16103 L-proline + Protein biosynthesis + 0.0079397 Putrescine + 0.0079397 Pyridoxal 5-phosphate + 0.0079397 Ubiquinone-8 + 0.0079397 Riboflavin + RNA transcription + 0.21675 L-serine + 0.0079397 Siroheme + 0.0079397 sulfate + 0.0079397 Spermidine + 0.0018061 Stearoyllipoteichoic acid (n=24), linked, unsubstituted + 0.0018061 Stearoyllipoteichoic acid (n=24), linked, N-acetyl-D-glucosamine + 0.0018061 Stearoyllipoteichoic acid (n=24), linked, D-alanine substituted + 0.0018061 Stearoyllipoteichoic acid (n=24), linked, glucose substituted + 0.0018061 minor teichoic acid (acetylgalactosamine glucose phosphate, n=30) + 0.0079397 5,6,7,8-Tetrahydrofolate + 0.0079397 Thiamine diphosphate + 0.18684 L-threonine + 0.054496 L-tryptophan + 0.11104 L-tyrosine + 0.0018061 Undecaprenyl diphosphate + 0.028225 UTP + 0.30772 L-valine + 0.0079397 Zinc => 0.0072242 Peptidoglycan polymer (n-1 subunits) + 41.257 ADP + 0.0079397 apoprotein + Produced biomass + 0.0079397 Cobinamide + 0.0079397 5,6-Dimethylbenzimidazole + 45.354 H2O + 41.2491 phosphate + 0.1849 Diphosphate in the cytosol. biomass043, no gene assigned.